Metabolic pathways - Coraliomargarita algicola (part 4 of 4)
KEGG pathway calg01100
Organism: Coraliomargarita algicola (Prokaryotes > Bacteria > Verrucomicrobiota > Coraliomargarita)
Genes are placed on KEGG's reference pathway by orthology. The organism may not use every step.
Only part of this genome's gene assignments is listed here.

[Further reactions]
  Deoxyguanosine <=> Guanine. Deoxyguanosine + Orthophosphate <=> Guanine + 2-Deoxy-D-ribose 1-phosphate (R01969, EC 2.4.2.1). Catalysed by purine-nucleoside phosphorylase: SH580_14960.
  GTP <=> dGTP. GTP + Formate <=> dGTP + CO2 + H2O (R11633, EC 1.1.98.6). Catalysed by ribonucleoside-triphosphate reductase (formate): nrdD (SH580_12270).
  Tetrahydrofolate <=> 10-Formyltetrahydrofolate. 10-Formyltetrahydrofolate + H2O <=> Formate + Tetrahydrofolate (R00944, EC 3.5.1.10). Catalysed by formyltetrahydrofolate deformylase: purU (SH580_21665).
  Tetrahydrofolate <=> 10-Formyltetrahydrofolate. L-Methionyl-tRNA + 10-Formyltetrahydrofolate <=> Tetrahydrofolate + N-Formylmethionyl-tRNA (R03940, EC 2.1.2.9). Catalysed by methionyl-tRNA formyltransferase: fmt (SH580_09200).
  Tetrahydrofolate <=> 5,10-Methenyltetrahydrofolate. 5'-Phosphoribosylglycinamide + 5,10-Methenyltetrahydrofolate + H2O <=> 5'-Phosphoribosyl-N-formylglycinamide + Tetrahydrofolate (R04326, EC 2.1.2.2). Catalysed by phosphoribosylglycinamide formyltransferase 1: purN.
  Adenosine <=> Adenine. Adenosine + Orthophosphate <=> Adenine + alpha-D-Ribose 1-phosphate (R01561, EC 2.4.2.1). Catalysed by purine-nucleoside phosphorylase: SH580_14960.
  dAMP <=> Deoxyadenosine. dAMP + H2O <=> Deoxyadenosine + Orthophosphate (R02088, EC 3.1.3.5). Catalysed by 5'/3'-nucleotidase: surE.
  Deoxyadenosine <=> Adenine. Deoxyadenosine + Orthophosphate <=> Adenine + 2-Deoxy-D-ribose 1-phosphate (R02557, EC 2.4.2.1). Catalysed by purine-nucleoside phosphorylase: SH580_14960.
  ATP <=> dATP. ATP + Formate <=> dATP + CO2 + H2O (R11634, EC 1.1.98.6). Catalysed by ribonucleoside-triphosphate reductase (formate): nrdD.
  Hypoxanthine <=> Deoxyinosine. Deoxyinosine + Orthophosphate <=> Hypoxanthine + 2-Deoxy-D-ribose 1-phosphate (R02748, EC 2.4.2.1). Catalysed by purine-nucleoside phosphorylase: SH580_14960.
  IMP <=> Hypoxanthine. IMP + Diphosphate <=> Hypoxanthine + 5-Phospho-alpha-D-ribose 1-diphosphate (R01132, EC 2.4.2.8). Catalysed by hypoxanthine phosphoribosyltransferase: hpt.
  Dimethylallyl diphosphate <=> tRNA containing 6-isopentenyladenosine. Dimethylallyl diphosphate + tRNA adenine <=> Diphosphate + tRNA containing 6-isopentenyladenosine (R01122, EC 2.5.1.75). Catalysed by tRNA dimethylallyltransferase: miaA (SH580_14940).
  alpha-D-Glucose <=> D-Fructose (R00878, EC 5.3.1.5). Catalysed by xylose isomerase: xylA (SH580_14095).
  D-Fructose <=> D-Fructose 6-phosphate. ATP + D-Fructose <=> ADP + D-Fructose 6-phosphate (R00760, EC 2.7.1.4). Catalysed by fructokinase: SH580_06775, SH580_15735.
  D-Fructose 1-phosphate <=> Glycerone phosphate. D-Fructose 1-phosphate <=> Glycerone phosphate + D-Glyceraldehyde (R02568, EC 4.1.2.13). Catalysed by fructose-bisphosphate aldolase, class II: fbaA.
  D-Fructose 1-phosphate <=> D-Fructose 1,6-bisphosphate. ATP + D-Fructose 1-phosphate <=> ADP + D-Fructose 1,6-bisphosphate (R13203, EC 2.7.1.56). Catalysed by 1-phosphofructokinase: pfkB (SH580_10730), pfkB (SH580_11875).
  alpha-D-Glucose <=> beta-D-Glucose (R01602, EC 5.1.3.3). Catalysed by aldose 1-epimerase: SH580_16845.
  CMP <=> Cytidine. CMP + H2O <=> Cytidine + Orthophosphate (R00511, EC 3.1.3.5). Catalysed by 5'/3'-nucleotidase: surE.
  Cytidine <=> Uridine. Cytidine + H2O <=> Uridine + Ammonia (R01878, EC 3.5.4.5). Catalysed by cytidine deaminase: cdd (SH580_04180).
  CMP <=> Cytidine. ATP + Cytidine <=> ADP + CMP (R00513, EC 2.7.1.48). Catalysed by uridine kinase: udk (SH580_03730).
  CMP <=> Cytidine. UTP + Cytidine <=> UDP + CMP (R00516). Catalysed by uridine kinase: udk.
  CMP <=> Cytidine. GTP + Cytidine <=> GDP + CMP (R00517, EC 2.7.1.48). Catalysed by uridine kinase: udk.
  CMP <=> Cytidine. dATP + Cytidine <=> dADP + CMP (R01548). Catalysed by uridine kinase: udk.
  CMP <=> Cytidine. dGTP + Cytidine <=> dGDP + CMP (R02091). Catalysed by uridine kinase: udk.
  CMP <=> Cytidine. dCTP + Cytidine <=> dCDP + CMP (R02371). Catalysed by uridine kinase: udk.
  CMP <=> Cytidine. dUTP + Cytidine <=> dUDP + CMP (R02372). Catalysed by uridine kinase: udk.
  CDP <=> CMP. ATP + CMP <=> ADP + CDP (R00512, EC 2.7.4.25). Catalysed by CMP/dCMP kinase: cmk (SH580_11935).
  dUDP <=> dUMP. ATP + dUMP <=> ADP + dUDP (R02098, EC 2.7.4.9). Catalysed by dTMP kinase: tmk.
  dUMP <=> dCMP. dCMP + H2O <=> dUMP + Ammonia (R01663, EC 3.5.4.12). Catalysed by dCMP deaminase: SH580_09820.
  dUTP <=> UTP. UTP + Formate <=> dUTP + CO2 + H2O (R11635, EC 1.1.98.6). Catalysed by ribonucleoside-triphosphate reductase (formate): nrdD.
  CTP <=> dCTP. CTP + Formate <=> dCTP + CO2 + H2O (R11636, EC 1.1.98.6). Catalysed by ribonucleoside-triphosphate reductase (formate): nrdD.
  L-Serine <=> 5,10-Methylenetetrahydromethanopterin. L-Serine + 5,6,7,8-Tetrahydromethanopterin <=> 5,10-Methylenetetrahydromethanopterin + Glycine + H2O (R09099, EC 2.1.2.1). Catalysed by glycine hydroxymethyltransferase: glyA.
  Uroporphyrinogen I <=> Coproporphyrinogen I. Uroporphyrinogen I <=> Coproporphyrinogen I + 4 CO2 (R04972, EC 4.1.1.37). Catalysed by uroporphyrinogen decarboxylase: hemE.
  Heme <=> Heme O. Heme + H2O + trans,trans-Farnesyl diphosphate <=> Heme O + Diphosphate (R07411, EC 2.5.1.141). Catalysed by heme o synthase: cyoE (SH580_03010).
  Hydroxyproline <=> L-1-Pyrroline-3-hydroxy-5-carboxylate. Hydroxyproline + NAD+ <=> L-1-Pyrroline-3-hydroxy-5-carboxylate + NADH + H+ (R03291, EC 1.5.1.2). Catalysed by pyrroline-5-carboxylate reductase: proC.
  Hydroxyproline <=> L-1-Pyrroline-3-hydroxy-5-carboxylate. Hydroxyproline + NADP+ <=> L-1-Pyrroline-3-hydroxy-5-carboxylate + NADPH + H+ (R03293, EC 1.5.1.2). Catalysed by pyrroline-5-carboxylate reductase: proC.
  UMP <=> Uridine. UMP + H2O <=> Uridine + Orthophosphate (R00963, EC 3.1.3.5). Catalysed by 5'/3'-nucleotidase: surE.
  UMP <=> Uracil. UMP + Diphosphate <=> Uracil + 5-Phospho-alpha-D-ribose 1-diphosphate (R00966, EC 2.4.2.9). Catalysed by uracil phosphoribosyltransferase: upp (SH580_14965).
  UMP <=> Uridine. UTP + Uridine <=> UDP + UMP (R00967). Catalysed by uridine kinase: udk.
  UMP <=> Uridine. GTP + Uridine <=> GDP + UMP (R00968, EC 2.7.1.48). Catalysed by uridine kinase: udk.
  UMP <=> Uridine. ITP + Uridine <=> IDP + UMP (R00970). Catalysed by uridine kinase: udk.
  UMP <=> Uridine. dGTP + Uridine <=> dGDP + UMP (R01880). Catalysed by uridine kinase: udk.
  UMP <=> Uridine. dTTP + Uridine <=> dTDP + UMP (R02097). Catalysed by uridine kinase: udk.
  UMP <=> Uridine. dCTP + Uridine <=> dCDP + UMP (R02327). Catalysed by uridine kinase: udk.
  UMP <=> Uridine. dUTP + Uridine <=> dUDP + UMP (R02332). Catalysed by uridine kinase: udk.
  Thiamin diphosphate <=> Thiamin monophosphate. Thiamin diphosphate + H2O <=> Thiamin monophosphate + Orthophosphate (R00615, EC 3.6.1.-). Catalysed by ribosome biogenesis GTPase / thiamine phosphate phosphatase: rsgA.
  Inositol 1-phosphate <=> myo-Inositol. Inositol 1-phosphate + H2O <=> myo-Inositol + Orthophosphate (R01185, EC 3.1.3.25). Catalysed by myo-inositol-1(or 4)-monophosphatase: SH580_00480.
  D-Tagaturonate <=> D-Fructuronate (R11624, EC 5.1.2.7). Catalysed by tagaturonate epimerase: SH580_02170.
  Links Menaquinol and Menaquinone. 2 Menaquinol + Oxygen + n H+ <=> 2 Menaquinone + 2 H2O + n H+ (R09492, EC 7.1.1.5). Catalysed by cytochrome aa3-600 menaquinol oxidase subunit III: SH580_03040.
  2-Polyprenyl-6-methoxy-1,4-benzoquinone <=> 2-Polyprenyl-3-methyl-6-methoxy-1,4-benzoquinone. 2-Polyprenyl-6-methoxy-1,4-benzoquinone + S-Adenosyl-L-methionine <=> 2-Polyprenyl-3-methyl-6-methoxy-1,4-benzoquinone + S-Adenosyl-L-homocysteine (R08774). Catalysed by demethylmenaquinone methyltransferase / 2-methoxy-6-polyprenyl-1,4-benzoquinol methylase: ubiE.
  UDP-N-acetylmuramoyl-L-alanyl-gamma-D-glutamyl-meso-2,6-diaminopimelate <=> UDP-N-acetylmuramoyl-L-alanyl-D-glutamyl-6-carboxy-L-lysyl-D-alanyl-D-alanine. ATP + UDP-N-acetylmuramoyl-L-alanyl-gamma-D-glutamyl-meso-2,6-diaminopimelate + D-Alanyl-D-alanine <=> ADP + Orthophosphate + UDP-N-acetylmuramoyl-L-alanyl-D-glutamyl-6-carboxy-L-lysyl-D-alanyl-D-alanine (R04617, EC 6.3.2.10). Catalysed by UDP-N-acetylmuramoyl-tripeptide--D-alanyl-D-alanine ligase: murF (SH580_17840).
  UDP-N-acetylmuramoyl-L-alanyl-D-glutamyl-6-carboxy-L-lysyl-D-alanyl-D-alanine <=> Undecaprenyl-diphospho-N-acetylmuramoyl-L-alanyl-D-glutamyl-meso-2,6-diaminopimeloyl-D-alanyl-D-alanine. UDP-N-acetylmuramoyl-L-alanyl-D-glutamyl-6-carboxy-L-lysyl-D-alanyl-D-alanine + di-trans,poly-cis-Undecaprenyl phosphate <=> UMP + Undecaprenyl-diphospho-N-acetylmuramoyl-L-alanyl-D-glutamyl-meso-2,6-diaminopimeloyl-D-alanyl-D-alanine (R05630, EC 2.7.8.13). Catalysed by phospho-N-acetylmuramoyl-pentapeptide-transferase: mraY (SH580_17845).
  Sucrose <=> D-Glucose + D-Fructose. Sucrose + H2O <=> D-Fructose + D-Glucose (R00801, EC 3.2.1.20). Catalysed by alpha-glucosidase: SH580_21170.
  Cellobiose <=> D-Glucose. Cellobiose + H2O <=> 2 D-Glucose (R00306, EC 3.2.1.21). Catalysed by beta-glucosidase: SH580_05195, SH580_17420.
  Cellulose <=> Cellodextrin. Cellulose + H2O <=> Cellulose + Cellodextrin (R11307, EC 3.2.1.4). Catalysed by endoglucanase: SH580_05275.
  Cellodextrin <=> Cellobiose. Cellodextrin + (n-2) H2O <=> (n-2) D-Glucose + Cellobiose (R02887, EC 3.2.1.21). Catalysed by beta-glucosidase: SH580_05195, SH580_17420.
  Cellodextrin <=> Cellobiose (R11308, EC 3.2.1.4). Catalysed by endoglucanase: SH580_05275.
  beta-D-Glucoside <=> D-Glucose. beta-D-Glucoside + H2O <=> D-Glucose + ROH (R03527, EC 3.2.1.21). Catalysed by beta-glucosidase: SH580_05195, SH580_17420.
  D-Glucuronolactone <=> D-Glucarate. D-Glucuronolactone + NAD+ + 2 H2O <=> D-Glucarate + NADH + H+ (R02957, EC 1.2.1.3). Catalysed by aldehyde dehydrogenase (NAD+): SH580_20910.
  O-Succinyl-L-homoserine <=> 2-Oxobutanoate. O-Succinyl-L-homoserine + H2O <=> 2-Oxobutanoate + Succinate + Ammonia (R00999, EC 2.5.1.48). Catalysed by cystathionine gamma-synthase: SH580_11095.
  O-Succinyl-L-homoserine <=> L-Homocysteine. O-Succinyl-L-homoserine + Hydrogen sulfide <=> L-Homocysteine + Succinate (R01288, EC 2.5.1.48). Catalysed by cystathionine gamma-synthase: SH580_11095.
  Cobamide coenzyme <=> Adenosyl cobinamide phosphate. Cobamide coenzyme + H2O <=> Adenosyl cobinamide phosphate + alpha-Ribazole (R12857). Catalysed by adenosylcobalamin phosphodiesterase: cbiR (SH580_14350).
  Indole-3-acetaldehyde <=> Indole-3-acetate. Indole-3-acetaldehyde + NAD+ + H2O <=> Indole-3-acetate + NADH + H+ (R02678, EC 1.2.1.3). Catalysed by aldehyde dehydrogenase (NAD+): SH580_20910.
  Nicotinate D-ribonucleotide <=> Nicotinate. Nicotinate D-ribonucleotide + Diphosphate + ADP + Orthophosphate <=> Nicotinate + 5-Phospho-alpha-D-ribose 1-diphosphate + ATP + H2O + H+ (R01724, EC 6.3.4.21). Catalysed by nicotinate phosphoribosyltransferase: pncB (SH580_11175).
  Nicotinate D-ribonucleotide <=> Nicotinate D-ribonucleoside. Nicotinate D-ribonucleotide + H2O <=> Nicotinate D-ribonucleoside + Orthophosphate (R03346, EC 3.1.3.5). Catalysed by 5'/3'-nucleotidase: surE.
  Nicotinate D-ribonucleoside <=> Nicotinate. Nicotinate D-ribonucleoside + Orthophosphate <=> Nicotinate + alpha-D-Ribose 1-phosphate + H+ (R02295, EC 2.4.2.1). Catalysed by purine-nucleoside phosphorylase: SH580_14960.
  dGDP <=> dGMP. ATP + dGMP <=> ADP + dGDP (R02090, EC 2.7.4.8). Catalysed by guanylate kinase: gmk.
  dCDP <=> dCMP. ATP + dCMP <=> ADP + dCDP (R01665, EC 2.7.4.25). Catalysed by CMP/dCMP kinase: cmk.
  L-Alanine <=> D-Alanine (R00401, EC 5.1.1.1). Catalysed by alanine racemase: alr (SH580_02140).
  Indole <=> L-Tryptophan. L-Serine + Indole <=> L-Tryptophan + H2O (R00674, EC 4.2.1.20). Catalysed by tryptophan synthase alpha chain: trpA.
  Pyridoxal phosphate <=> Pyridoxamine phosphate. Pyridoxamine phosphate + H2O + Oxygen <=> Pyridoxal phosphate + Ammonia + Hydrogen peroxide (R00277, EC 1.4.3.5). Catalysed by pyridoxamine 5'-phosphate oxidase: pdxH.
  O-Phospho-L-serine <=> L-Cysteine. O-Phospho-L-serine + Hydrogen sulfide <=> L-Cysteine + Orthophosphate (R07274, EC 2.5.1.47). Catalysed by cysteine synthase: cysK.
  Thymidine <=> dTMP. dTMP + H2O <=> Thymidine + Orthophosphate (R01569, EC 3.1.3.5). Catalysed by 5'/3'-nucleotidase: surE.
  Urea-1-carboxylate <=> CO2. Urea-1-carboxylate + H2O <=> 2 CO2 + 2 Ammonia (R00005, EC 3.5.1.54). Catalysed by allophanate hydrolase: atzF (SH580_11755).
  Urea <=> HCO3-. Urea + 2 H2O <=> HCO3- + 2 Ammonia (R13420, EC 3.5.1.5). Catalysed by urease subunit alpha: ureC (SH580_13795); urease subunit beta: SH580_13790.
  HCO3- <=> CO2. HCO3- + H+ <=> CO2 + H2O (R10092, EC 4.2.1.1). Catalysed by carbonic anhydrase: can (SH580_15380).
  Maltose <=> D-Glucose. Maltose + H2O <=> 2 D-Glucose (R00028, EC 3.2.1.20). Catalysed by alpha-glucosidase: SH580_21170.
  Maltose <=> D-Glucose. Amylose + n D-Glucose <=> n Maltose (R05196, EC 2.4.1.25). Catalysed by 4-alpha-glucanotransferase: malQ.
  Naringenin <=> Naringenin 7-O-beta-D-glucoside. Naringenin 7-O-beta-D-glucoside + H2O <=> Naringenin + beta-D-Glucose (R13081, EC 3.2.1.21). Catalysed by beta-glucosidase: SH580_05195, SH580_17420.
  (S)-4-Hydroxymandelonitrile <=> Dhurrin. Dhurrin + H2O <=> (S)-4-Hydroxymandelonitrile + beta-D-Glucose (R10035, EC 3.2.1.21). Catalysed by beta-glucosidase: SH580_05195, SH580_17420.
  Propanoate <=> Propanoyl-CoA. ATP + Propanoate + CoA <=> AMP + Diphosphate + Propanoyl-CoA (R00925, EC 6.2.1.1). Catalysed by acetyl-CoA synthetase: acs.
  D-Tagatose 6-phosphate <=> D-Tagatose 1,6-bisphosphate. D-Tagatose 6-phosphate + ATP <=> D-Tagatose 1,6-bisphosphate + ADP (R03236, EC 2.7.1.11). Catalysed by ATP-dependent phosphofructokinase / diphosphate-dependent phosphofructokinase: SH580_10620.
  myo-Inositol 4-phosphate <=> myo-Inositol. myo-Inositol 4-phosphate + H2O <=> myo-Inositol + Orthophosphate (R01186, EC 3.1.3.25). Catalysed by myo-inositol-1(or 4)-monophosphatase: SH580_00480.
  Agmatine <=> N-Carbamoylputrescine. Agmatine + H2O <=> N-Carbamoylputrescine + Ammonia (R01416, EC 3.5.3.12). Catalysed by agmatine deiminase: SH580_09695.
  4-Aminobutyraldehyde <=> 4-Aminobutanoate. 4-Aminobutyraldehyde + NADP+ + H2O <=> 4-Aminobutanoate + NADPH + H+ (R01986, EC 1.2.1.3). Catalysed by aldehyde dehydrogenase (NAD+): SH580_20910.
  4-Aminobutyraldehyde <=> 4-Aminobutanoate. 4-Aminobutyraldehyde + NAD+ + H2O <=> 4-Aminobutanoate + NADH + H+ (R02549, EC 1.2.1.3). Catalysed by aldehyde dehydrogenase (NAD+): SH580_20910.
  N1-[(S)-3-amino-3-carboxypropyl]agmatine <=> N1-(3-Aminopropyl)agmatine. N1-[(S)-3-amino-3-carboxypropyl]agmatine <=> N1-(3-Aminopropyl)agmatine + CO2 (R13284, EC 4.1.1.127). Catalysed by carboxyaminopropylagmatine decarboxylase: nspC (SH580_15105).
  Lactose <=> alpha-D-Glucose + D-Galactose. Lactose + H2O <=> alpha-D-Glucose + D-Galactose (R01678, EC 3.2.1.23). Catalysed by beta-galactosidase: SH580_21435, SH580_21920.
  sn-Glycerol 3-phosphate <=> Glycerol. ATP + Glycerol <=> ADP + sn-Glycerol 3-phosphate (R00847, EC 2.7.1.30). Catalysed by glycerol kinase: glpK (SH580_20125).
  sn-Glycerol 3-phosphate <=> 1-Acyl-sn-glycerol 3-phosphate. Acyl phosphate + sn-Glycerol 3-phosphate <=> 1-Acyl-sn-glycerol 3-phosphate + Orthophosphate (R12241, EC 2.3.1.275). Catalysed by acyl phosphate:glycerol-3-phosphate acyltransferase: plsY (SH580_15990).
  Phosphatidylethanolamine <=> Phosphatidate. Phosphatidylethanolamine + H2O <=> Ethanolamine + Phosphatidate (R02051, EC 3.1.4.4). Catalysed by phospholipase D1/2: SH580_05640.
  CDP-diacylglycerol <=> Phosphatidylglycerophosphate. CDP-diacylglycerol + sn-Glycerol 3-phosphate <=> CMP + Phosphatidylglycerophosphate (R01801, EC 2.7.8.5). Catalysed by CDP-diacylglycerol---glycerol-3-phosphate 3-phosphatidyltransferase: pgsA (SH580_01460).
  D-Glucose 6-phosphate <=> D-Fructose 6-phosphate (R00771, EC 5.3.1.9). Catalysed by glucose-6-phosphate isomerase: pgi.
  Lactosylceramide <=> Glucosylceramide. Lactosylceramide + H2O <=> Glucosylceramide + D-Galactose (R03355, EC 3.2.1.23). Catalysed by beta-galactosidase: SH580_21435, SH580_21920.
  Glutathione <=> Cys-Gly. Glutathione + H2O <=> Cys-Gly + L-Glutamate (R00494, EC 3.4.19.13). Catalysed by gamma-glutamyltranspeptidase / glutathione hydrolase: SH580_11410.
  Glutathione <=> (5-L-Glutamyl)-L-amino acid. Glutathione + L-Amino acid <=> Cys-Gly + (5-L-Glutamyl)-L-amino acid (R01262, EC 2.3.2.2). Catalysed by gamma-glutamyltranspeptidase / glutathione hydrolase: SH580_11410.
  R-S-Glutathione <=> R-S-Cysteinylglycine. R-S-Glutathione + H2O <=> R-S-Cysteinylglycine + L-Glutamate (R03916, EC 2.3.2.2). Catalysed by gamma-glutamyltranspeptidase / glutathione hydrolase: SH580_11410.
  L-Fucose <=> L-Fuculose (R03163, EC 5.3.1.25, 5.3.1.3). Catalysed by L-fucose/D-arabinose isomerase: SH580_01880.
  L-Fuculose 1-phosphate <=> Glycerone phosphate. L-Fuculose 1-phosphate <=> Glycerone phosphate + (S)-Lactaldehyde (R02262, EC 4.1.2.17). Catalysed by L-fuculose-phosphate aldolase: SH580_21015.
  4-Hydroxy-2-oxoglutarate <=> Glyoxylate. 4-Hydroxy-2-oxoglutarate <=> Pyruvate + Glyoxylate (R00470, EC 4.1.3.42). Catalysed by 2-dehydro-3-deoxyphosphogluconate aldolase / (4S)-4-hydroxy-2-oxoglutarate aldolase: eda.
  ITP <=> IMP. ITP + H2O <=> IMP + Diphosphate (R00720, EC 3.6.1.66). Catalysed by XTP/dITP diphosphohydrolase: rdgB.
  ITP <=> IDP. ATP + IDP <=> ADP + ITP (R00722, EC 2.7.4.6). Catalysed by nucleoside-diphosphate kinase: ndk.
  D-Xylose <=> D-Xylulose (R01432, EC 5.3.1.5). Catalysed by xylose isomerase: xylA.
  Deoxycytidine <=> dCMP. dCMP + H2O <=> Deoxycytidine + Orthophosphate (R01664, EC 3.1.3.5). Catalysed by 5'/3'-nucleotidase: surE.
  Pyridoxal <=> Pyridoxamine. Pyridoxamine + H2O + Oxygen <=> Pyridoxal + Ammonia + Hydrogen peroxide (R01710, EC 1.4.3.5). Catalysed by pyridoxamine 5'-phosphate oxidase: pdxH.
  Pyridoxal <=> Pyridoxine. Pyridoxine + Oxygen <=> Pyridoxal + Hydrogen peroxide (R01711, EC 1.4.3.5). Catalysed by pyridoxamine 5'-phosphate oxidase: pdxH.
  O-Acetyl-L-homoserine <=> L-Homocysteine. O-Acetyl-L-homoserine + Thiosulfate + Thioredoxin + H+ <=> L-Homocysteine + Sulfite + Thioredoxin disulfide + Acetate (R02026). Catalysed by cystathionine gamma-synthase: SH580_11095.
  Imidazole-4-acetaldehyde <=> Imidazole-4-acetate. Imidazole-4-acetaldehyde + NAD+ + H2O <=> Imidazole-4-acetate + NADH + H+ (R04065, EC 1.2.1.3). Catalysed by aldehyde dehydrogenase (NAD+): SH580_20910.
  Nicotinamide-beta-riboside <=> Nicotinamide. Nicotinamide-beta-riboside + Orthophosphate <=> Nicotinamide + alpha-D-Ribose 1-phosphate (R02294, EC 2.4.2.1). Catalysed by purine-nucleoside phosphorylase: SH580_14960.
  Nicotinamide-beta-riboside <=> Nicotinamide D-ribonucleotide. Nicotinamide D-ribonucleotide + H2O <=> Nicotinamide-beta-riboside + Orthophosphate (R02323, EC 3.1.3.5). Catalysed by 5'/3'-nucleotidase: surE.
  Nicotinamide D-ribonucleotide <=> NAD+. ATP + Nicotinamide D-ribonucleotide <=> Diphosphate + NAD+ (R00137, EC 2.7.7.1, 2.7.7.18). Catalysed by nicotinate-nucleotide adenylyltransferase: nadD; HTH-type transcriptional regulator, transcriptional repressor of NAD biosynthesis genes: SH580_11140.
  Nicotinamide-beta-riboside <=> Nicotinamide D-ribonucleotide. ATP + Nicotinamide-beta-riboside <=> ADP + Nicotinamide D-ribonucleotide (R02324, EC 2.7.1.22). Catalysed by HTH-type transcriptional regulator, transcriptional repressor of NAD biosynthesis genes: SH580_11140.
  L-Rhamnose <=> L-Rhamnulose (R02437, EC 5.3.1.14). Catalysed by L-rhamnose isomerase: SH580_15930.
  Deoxycytidine <=> Deoxyuridine. Deoxycytidine + H2O <=> Deoxyuridine + Ammonia (R02485, EC 3.5.4.5). Catalysed by cytidine deaminase: cdd.
  Deoxyuridine <=> dUMP. dUMP + H2O <=> Deoxyuridine + Orthophosphate (R02102, EC 3.1.3.5). Catalysed by 5'/3'-nucleotidase: surE.
  Deoxyuridine <=> Uracil. Deoxyuridine + Orthophosphate <=> Uracil + 2-Deoxy-D-ribose 1-phosphate (R02484, EC 2.4.2.1). Catalysed by purine-nucleoside phosphorylase: SH580_14960.
  beta-D-Fructose 6-phosphate <=> alpha-D-Glucose 6-phosphate. alpha-D-Glucose 6-phosphate <=> beta-D-Fructose 6-phosphate (R02740, EC 5.3.1.9). Catalysed by glucose-6-phosphate isomerase: pgi.
  2-Deoxy-D-ribose 5-phosphate <=> D-Glyceraldehyde 3-phosphate. 2-Deoxy-D-ribose 5-phosphate <=> D-Glyceraldehyde 3-phosphate + Acetaldehyde (R01066, EC 4.1.2.4). Catalysed by deoxyribose-phosphate aldolase: deoC (SH580_02055).
  3-Oxoacyl-[acyl-carrier protein] <=> (3R)-3-Hydroxyacyl-[acyl-carrier protein]. (3R)-3-Hydroxyacyl-[acyl-carrier protein] + NADP+ <=> 3-Oxoacyl-[acyl-carrier protein] + NADPH + H+ (R02767, EC 1.1.1.100). Catalysed by 3-oxoacyl-[acyl-carrier protein] reductase: fabG.
  UDP-N-acetylmuramoyl-L-alanine <=> UDP-N-acetylmuramoyl-L-alanyl-D-glutamate. ATP + UDP-N-acetylmuramoyl-L-alanine + D-Glutamate <=> ADP + Orthophosphate + UDP-N-acetylmuramoyl-L-alanyl-D-glutamate (R02783, EC 6.3.2.9). Catalysed by UDP-N-acetylmuramoylalanine--D-glutamate ligase: murD (SH580_15775).
  UDP-N-acetylmuramoyl-L-alanyl-gamma-D-glutamyl-L-lysine <=> UDPMurNAc(oyl-L-Ala-D-gamma-Glu-L-Lys-D-Ala-D-Ala). ATP + UDP-N-acetylmuramoyl-L-alanyl-gamma-D-glutamyl-L-lysine + D-Alanyl-D-alanine <=> ADP + Orthophosphate + UDPMurNAc(oyl-L-Ala-D-gamma-Glu-L-Lys-D-Ala-D-Ala) (R04573, EC 6.3.2.10). Catalysed by UDP-N-acetylmuramoyl-tripeptide--D-alanyl-D-alanine ligase: murF.
  UDPMurNAc(oyl-L-Ala-D-gamma-Glu-L-Lys-D-Ala-D-Ala) <=> MurAc(oyl-L-Ala-D-gamma-Glu-L-Lys-D-Ala-D-Ala)-diphospho-undecaprenol. UDPMurNAc(oyl-L-Ala-D-gamma-Glu-L-Lys-D-Ala-D-Ala) + di-trans,poly-cis-Undecaprenyl phosphate <=> UMP + MurAc(oyl-L-Ala-D-gamma-Glu-L-Lys-D-Ala-D-Ala)-diphospho-undecaprenol (R05629, EC 2.7.8.13). Catalysed by phospho-N-acetylmuramoyl-pentapeptide-transferase: mraY.
  XTP <=> Xanthosine 5'-phosphate. XTP + H2O <=> Xanthosine 5'-phosphate + Diphosphate (R02720, EC 3.6.1.66). Catalysed by XTP/dITP diphosphohydrolase: rdgB.
  O-Acetyl-L-homoserine <=> L-Cystathionine. O-Acetyl-L-homoserine + L-Cysteine <=> L-Cystathionine + Acetate (R03217, EC 2.5.1.48). Catalysed by cystathionine gamma-synthase: SH580_11095.
  4-Trimethylammoniobutanal <=> 4-Trimethylammoniobutanoate. 4-Trimethylammoniobutanal + NAD+ + H2O <=> 4-Trimethylammoniobutanoate + NADH + H+ (R03283, EC 1.2.1.3). Catalysed by aldehyde dehydrogenase (NAD+): SH580_20910.
  3'-AMP <=> Adenosine. 3'-AMP + H2O <=> Adenosine + Orthophosphate (R01562, EC 3.1.3.6). Catalysed by 5'/3'-nucleotidase: surE.
  3'-UMP <=> Uridine. 3'-UMP + H2O <=> Uridine + Orthophosphate (R01877, EC 3.1.3.6). Catalysed by 5'/3'-nucleotidase: surE.
  Carbamate <=> Carbamoyl phosphate. ATP + Carbamate <=> ADP + Carbamoyl phosphate (R01395, EC 6.3.5.5). Catalysed by carbamoyl-phosphate synthase large subunit: carB; carbamoyl-phosphate synthase small subunit: carA.
  D-Allose 6-phosphate <=> D-Allulose 6-phosphate (R09030, EC 5.3.1.6). Catalysed by ribose 5-phosphate isomerase B: rpiB.
  L-Selenocysteine <=> L-Alanine + Hydrogen selenide. L-Selenocysteine + Reduced acceptor <=> Hydrogen selenide + L-Alanine + Acceptor (R03599, EC 4.4.1.16). Catalysed by cysteine desulfurase / selenocysteine lyase: SH580_20155.
  Glutaminyl-tRNA <=> L-Glutamyl-tRNA(Gln). Glutaminyl-tRNA + L-Glutamate + Orthophosphate + ADP <=> L-Glutamyl-tRNA(Gln) + L-Glutamine + ATP + H2O (R03905, EC 6.3.5.7). Catalysed by aspartyl-tRNA(Asn)/glutamyl-tRNA(Gln) amidotransferase subunit A: SH580_14135; aspartyl-tRNA(Asn)/glutamyl-tRNA(Gln) amidotransferase subunit B: gatB (SH580_02420); aspartyl-tRNA(Asn)/glutamyl-tRNA(Gln) amidotransferase subunit C: gatC (SH580_02430).
  3'-CMP <=> Cytidine. 3'-CMP + H2O <=> Cytidine + Orthophosphate (R02370, EC 3.1.3.6). Catalysed by 5'/3'-nucleotidase: surE.
  O-1-Alk-1-enyl-2-acyl-sn-glycero-3-phosphoethanolamine <=> 2-Acyl-1-(1-alkenyl)-sn-glycero-3-phosphate. O-1-Alk-1-enyl-2-acyl-sn-glycero-3-phosphoethanolamine + H2O <=> 2-Acyl-1-(1-alkenyl)-sn-glycero-3-phosphate + Ethanolamine (R07385, EC 3.1.4.4). Catalysed by phospholipase D1/2: SH580_05640.
  5-Hydroxyindoleacetaldehyde <=> 5-Hydroxyindoleacetate. 5-Hydroxyindoleacetaldehyde + NAD+ + H2O <=> 5-Hydroxyindoleacetate + H+ + NADH (R04903, EC 1.2.1.3). Catalysed by aldehyde dehydrogenase (NAD+): SH580_20910.
  L-Selenocysteine <=> L-Selenocystathionine. O-Phosphorylhomoserine + L-Selenocysteine <=> L-Selenocystathionine + Orthophosphate (R04944, EC 2.5.1.48). Catalysed by cystathionine gamma-synthase: SH580_11095.
  L-Selenocystathionine <=> Selenohomocysteine. L-Selenocystathionine + H2O <=> Selenohomocysteine + Ammonia + Pyruvate (R04941, EC 4.4.1.13). Catalysed by cysteine-S-conjugate beta-lyase: SH580_14075.
  L-Selenomethionine <=> Selenomethionyl-tRNA(Met). ATP + L-Selenomethionine + tRNA(Met) <=> AMP + Diphosphate + Selenomethionyl-tRNA(Met) (R04773, EC 6.1.1.10). Catalysed by methionyl-tRNA synthetase: metG (SH580_03865).
  L-Selenocysteine <=> L-Selenocystathionine. O-Succinyl-L-homoserine + L-Selenocysteine <=> L-Selenocystathionine + Succinate (R04946, EC 2.5.1.48). Catalysed by cystathionine gamma-synthase: SH580_11095.
  D-Urobilinogen <=> Bilirubin beta-diglucuronide. Bilirubin beta-diglucuronide + 2 H2O + 3 Reduced acceptor <=> D-Urobilinogen + 2 D-Glucuronate + 3 Acceptor (R04979, EC 3.2.1.31). Catalysed by beta-glucuronidase: SH580_04325, uidA.
  Guanosine 3'-phosphate <=> Guanosine. Guanosine 3'-phosphate + H2O <=> Guanosine + Orthophosphate (R02148, EC 3.1.3.6). Catalysed by 5'/3'-nucleotidase: surE.
  trans-3-Chloroacrylic acid <=> trans-3-Chloroallyl aldehyde. trans-3-Chloroallyl aldehyde + H2O <=> trans-3-Chloroacrylic acid + 2 H+ (R05237, EC 1.2.1.3). Catalysed by aldehyde dehydrogenase (NAD+): SH580_20910.
  cis-3-Chloroacrylic acid <=> cis-3-Chloroallyl aldehyde. cis-3-Chloroallyl aldehyde + H2O <=> cis-3-Chloroacrylic acid + 2 H+ (R05238, EC 1.2.1.3). Catalysed by aldehyde dehydrogenase (NAD+): SH580_20910.
  Chloroacetic acid <=> Chloroacetaldehyde. Chloroacetaldehyde + NAD+ + H2O <=> Chloroacetic acid + NADH + H+ (R05286, EC 1.2.1.3). Catalysed by aldehyde dehydrogenase (NAD+): SH580_20910.
  Cobalt-precorrin 3 <=> Cobalt-precorrin 4. Cobalt-precorrin 3 + S-Adenosyl-L-methionine <=> Cobalt-precorrin 4 + S-Adenosyl-L-homocysteine (R05809, EC 2.1.1.131). Catalysed by cobalt-precorrin 5A hydrolase / cobalt-factor III methyltransferase / precorrin-3B C17-methyltransferase: cobM.
  Linamarin <=> Acetone cyanohydrin. Linamarin + H2O <=> Acetone cyanohydrin + beta-D-Glucose (R10040, EC 3.2.1.21). Catalysed by beta-glucosidase: SH580_05195, SH580_17420.
  (S)-2-Aminobutanoate <=> 2-Oxobutanoate. (S)-2-Aminobutanoate + 2-Oxoglutarate <=> 2-Oxobutanoate + L-Glutamate (R10991, EC 2.6.1.42). Catalysed by branched-chain amino acid aminotransferase: ilvE.
  Acyl-[acyl-carrier protein] <=> Acyl phosphate. Acyl-[acyl-carrier protein] + Orthophosphate <=> Acyl phosphate + Acyl-carrier protein (R12240, EC 2.3.1.274). Catalysed by phosphate acyltransferase: plsX (SH580_07880).
  Daidzin <=> Daidzein. Daidzin + H2O <=> Daidzein + beta-D-Glucose (R13051, EC 3.2.1.21). Catalysed by beta-glucosidase: SH580_05195, SH580_17420.

[Other genes on the map]
  atpF (SH580_15045): F-type H+-transporting ATPase subunit b [K02109]
  atpA (SH580_15055): F-type H+/Na+-transporting ATPase subunit alpha [K02111; EC 7.1.2.2, 7.2.2.1]
  atpD (SH580_15065): F-type H+/Na+-transporting ATPase subunit beta [K02112; EC 7.1.2.2, 7.2.2.1]
  atpC (SH580_15070): F-type H+-transporting ATPase subunit epsilon [K02114]
  atpG (SH580_15060): F-type H+-transporting ATPase subunit gamma [K02115]
  ctaD (SH580_03035): cytochrome c oxidase subunit I [K02274; EC 7.1.1.9]
  fucU (SH580_02525): L-fucose mutarotase [K02431; EC 5.1.3.29]
  mrdA (SH580_13360): penicillin-binding protein 2 [K05515; EC 3.4.16.4]

[Modules complete in this genome]
  Lysine biosynthesis, DAP aminotransferase pathway, aspartate => lysine (M00527)
  Valine/isoleucine biosynthesis, pyruvate => valine / 2-oxobutanoate => isoleucine (M00019)
  Cysteine biosynthesis, serine => cysteine (M00021)
  Tryptophan biosynthesis, chorismate => tryptophan (M00023)
  Ornithine biosynthesis, glutamate => ornithine (M00028)
  De novo purine biosynthesis, PRPP + glutamine => IMP (M00048)
  Ectoine biosynthesis, aspartate => ectoine (M00033)
  Citrate cycle, first carbon oxidation, oxaloacetate => 2-oxoglutarate (M00010)
  Gluconeogenesis, oxaloacetate => fructose-6P (M00003)
  Pantothenate biosynthesis, valine/L-aspartate => pantothenate (M00119)
  Pentose phosphate pathway, non-oxidative phase, fructose-6P => ribose-5P (M00007)
  Proline biosynthesis, glutamate => proline (M00015)
  Coenzyme A biosynthesis, pantothenate => CoA (M00120)
  Heme biosynthesis, plants and bacteria, glutamate => heme (M00121)
  Assimilatory sulfate reduction, sulfate => H2S (M00176)
  Glycine cleavage system (M00621)
  Isoleucine biosynthesis, threonine => 2-oxobutanoate => isoleucine (M00570)
  Leucine biosynthesis, 2-oxoisovalerate => 2-oxoisocaproate (M00432)
  Fatty acid biosynthesis, elongation (M00083)
  Pyruvate oxidation, pyruvate => acetyl-CoA (M00307)
  Phosphatidylethanolamine (PE) biosynthesis, PA => PS => PE (M00093)
  Glycogen degradation, glycogen => glucose-6P (M00855)
  Glycogen biosynthesis, glucose-1P => glycogen/starch (M00854)
  UDP-GlcNAc biosynthesis, prokaryotes, Fru-6P => UDP-GlcNAc (M00909)
  PreQ1 biosynthesis, GTP => 7-Aminomethyl-7-deazaguanine (M00988)
  UDP-GlcA/GalA biosynthesis, UDP-Glc => UDP-GlcA => UDP-GalA (M00999)
